One subsystem of Lactobacillus reuteri strain 105n (Tjmoutinho/Lactobacillus), a genome-scale metabolic model of Limosilactobacillus reuteri: 8 reactions and 5 genes.
The model file names no subsystems; reactions are grouped by the subsystem or pathway that their identifiers have in BiGG, VMH, KEGG or MetaCyc, so a group may be only a fragment of its pathway.

reaction | equation | compartment | EC | gene rule | PMID
D-ribulose 5-phosphate formate-lyase (L-3,4-dihydroxybutan-2-one 4-phosphate-forming) | D-Ribulose5-phosphate -> Formate + H+ + 3-4-dihydroxy-2-butanone4-phosphate | cytosol | 4.1.99.12 | 1598_._340_._peg_._1940 and 1598_._340_._peg_._1940 | -
5-amino-6-(D-ribitylamino)uracil butanedionetransferase | 4--1-D-Ribitylamino-5-aminouracil + 3-4-dihydroxy-2-butanone4-phosphate <-> 2 H2O + Phosphate + H+ + 6-7-Dimethyl-8--1-D-ribityllumazine | cytosol | 2.5.1.78 | 1598_._340_._peg_._1941 | -
6,7-Dimethyl-8-(1-D-ribityl)lumazine:6,7-dimethyl-8-(1-D-ribityl)lumazine 2,3-butanediyltransferase | H+ + 2 6-7-Dimethyl-8--1-D-ribityllumazine -> Riboflavin + 4--1-D-Ribitylamino-5-aminouracil | cytosol | 2.5.1.9 | 1598_._340_._peg_._1939 | -
ATP:riboflavin 5'-phosphotransferase | ATP + Riboflavin <-> ADP + FMN + H+ | cytosol | 2.7.1.26 | 1598_._340_._peg_._615 and 1598_._340_._peg_._615 | -
ATP:FMN adenylyltransferase | ATP + FMN -> PPi + FAD | cytosol | 2.7.7.2 | 1598_._340_._peg_._615 and 1598_._340_._peg_._615 | -
GTP 7,8-8,9-dihydrolase (diphosphate-forming) | 3 H2O + GTP -> PPi + Formate + 3 H+ + 2,5-Diamino-6-(5'-phosphoribosylamino)-4-pyrimidineone | cytosol | 3.5.4.25 | 1598_._340_._peg_._1940 | -
2,5-Diamino-6-hydroxy-4-(5-phosphoribosylamino)-pyrimidine 2-aminohydrolase | H2O + H+ + 2,5-Diamino-6-(5'-phosphoribosylamino)-4-pyrimidineone -> NH3 + 5-Amino-6--5-phosphoribosylaminouracil | cytosol | 3.5.4.26 | 1598_._340_._peg_._1938 and 1598_._340_._peg_._1938 | -
5-amino-6-(5-phosphoribitylamino)uracil:NADP+ 1'-oxidoreductase | NADP + 5-Amino-6--5-phosphoribitylaminouracil <-> NADPH + H+ + 5-Amino-6--5-phosphoribosylaminouracil | cytosol | 1.1.1.193 | 1598_._340_._peg_._1938 or 1598_._340_._peg_._1938 | -

Genes: 1598_._340_._peg_._1940, 1598_._340_._peg_._615, 1598_._340_._peg_._1941, 1598_._340_._peg_._1939, 1598_._340_._peg_._1938

Subsystem: Riboflavin metabolism